AGORA2 Fusobacterium nucleatum subsp animalis OT 420: Peptide metabolism
Organism: Fusobacterium nucleatum subsp animalis OT 420
18 reactions and 4 genes.

1. Hydrolysis of L-alanyl-L-aspartate (ALAASP1c), EC 3.4.11.23
   L-alanyl-L-aspartate + H2O ⇌ L-alanine + L-aspartate  (cytosol)
   Genes: NG73_RS07385 or NG73_RS05220 or (NG73_RS07500 or NG73_RS04330)

2. Hydrolysis of L-alanyl-L-glutamine (ALAGLN1c), EC 3.4.11.23
   L-alanyl-L-glutamine + H2O ⇌ L-alanine + L-glutamine  (cytosol)
   Genes: NG73_RS07385 or NG73_RS05220 or (NG73_RS07500 or NG73_RS04330)

3. Hydrolysis of L-alanyl-L-glutamate (ALAGLU1c), EC 3.4.11.23
   L-alanyl-L-glutamate + H2O ⇌ L-alanine + L-glutamate  (cytosol)
   Genes: NG73_RS07385 or NG73_RS05220 or (NG73_RS07500 or NG73_RS04330)

4. Hydrolysis of L-alanylglycine (ALAGLY1c), EC 3.4.11.23
   L-alanylglycine + H2O ⇌ L-alanine + Glycine  (cytosol)
   Genes: NG73_RS07385 or NG73_RS05220 or (NG73_RS07500 or NG73_RS04330)

5. Hydrolysis of L-alanyl-L-histidine (ALAHIS1c), EC 3.4.11.23
   L-alanyl-L-histidine + H2O ⇌ L-alanine + L-histidine  (cytosol)
   Genes: NG73_RS07385 or NG73_RS05220 or (NG73_RS04330 or NG73_RS07500)

6. Hydrolysis of L-alanyl-L-leucine (ALALEU1c), EC 3.4.11.23
   L-alanyl-L-leucine + H2O ⇌ L-alanine + L-leucine  (cytosol)
   Genes: NG73_RS07385 or NG73_RS05220 or (NG73_RS04330 or NG73_RS07500)

7. Hydrolysis of L-alanyl-L-threonine (ALATHR1c), EC 3.4.11.23
   L-alanyl-L-threonine + H2O ⇌ L-alanine + L-threonine  (cytosol)
   Genes: NG73_RS07385 or NG73_RS05220 or (NG73_RS07500 or NG73_RS04330)

8. Hydrolysis of L-methionyl-L-alanine (METALA1c), EC 3.4.11.23
   H2O + L-methionyl-L-alanine ⇌ L-alanine + L-methionine  (cytosol)
   Genes: NG73_RS07385 or NG73_RS05220 or (NG73_RS07500 or NG73_RS04330)

9. Hydrolysis of Glycyl-L-methionine (GLYMET1c), EC 3.4.11.23
   Glycyl-L-methionine + H2O ⇌ Glycine + L-methionine  (cytosol)
   Genes: NG73_RS07385 or NG73_RS05220 or (NG73_RS07500 or NG73_RS04330)

10. Hydrolysis of Glycyl-L-asparagine (GLYASN1c), EC 3.4.11.23
   Glycyl-L-asparagine + H2O ⇌ L-asparagine + Glycine  (cytosol)
   Genes: NG73_RS07385 or NG73_RS05220 or (NG73_RS04330 or NG73_RS07500)

11. Hydrolysis of Glycyl-L-aspartate (GLYASP1c), EC 3.4.11.23
   Glycyl-L-aspartate + H2O ⇌ L-aspartate + Glycine  (cytosol)
   Genes: NG73_RS07385 or NG73_RS05220 or (NG73_RS07500 or NG73_RS04330)

12. Hydrolysis of Glycyl-L-glutamine (GLYGLN1c), EC 3.4.11.23
   Glycyl-L-glutamine + H2O ⇌ L-glutamine + Glycine  (cytosol)
   Genes: NG73_RS07385 or NG73_RS05220 or (NG73_RS04330 or NG73_RS07500)

13. Hydrolysis of Glycyl-L-glutamate (GLYGLU1c), EC 3.4.11.23
   Glycyl-L-glutamate + H2O ⇌ L-glutamate + Glycine  (cytosol)
   Genes: NG73_RS07385 or NG73_RS05220 or (NG73_RS07500 or NG73_RS04330)

14. Hydrolysis of Glycylleucine (GLYLEUHYDROc), EC 3.4.11.2
   Glycylleucine + H2O ⇌ Glycine + L-leucine  (cytosol)
   Genes: NG73_RS07385 or NG73_RS05220 or (NG73_RS04330 or NG73_RS07500)

15. Hydrolysis of Glycylphenylalanine (GLYPHEHYc), EC 3.4.11.2
   Glycylphenylalanine + H2O ⇌ Glycine + L-phenylalanine  (cytosol)
   Genes: NG73_RS07385 or NG73_RS05220 or (NG73_RS04330 or NG73_RS07500)

16. Hydrolysis of Prolylglycine (GLYPROPRO1c), EC 3.4.13.18
   Glycylproline + H2O ⇌ Glycine + L-proline  (cytosol)
   Genes: NG73_RS07385 or NG73_RS05220 or (NG73_RS04330 or NG73_RS07500)

17. Hydrolysis of Glycyl-L-tyrosine (GLYTYR1c), EC 3.4.11.23
   Glycyl-L-tyrosine + H2O ⇌ Glycine + L-tyrosine  (cytosol)
   Genes: NG73_RS07385 or NG73_RS05220 or (NG73_RS04330 or NG73_RS07500)

18. Gly-Cys aminopeptidase (AMPTASEGC)
   Gly-Cys + H2O → L-cysteine + Glycine  (cytosol)
   Genes: NG73_RS07385 or NG73_RS05220 or (NG73_RS04330 or NG73_RS07500)

Genes: NG73_RS07385, NG73_RS05220, NG73_RS07500, NG73_RS04330